A KEGG organism pathway
Organism: Sulfuriferula nivalis (Prokaryotes > Bacteria > Betaproteobacteria > Sulfuriferula)
Derived from the reference map by orthology, which does not show that the pathway is active here.
Only part of this genome's gene assignments is listed here.

[Reaction sequence 1 (genes listed for only part of it)]
1. L-Glutamate => L-Glutamyl-tRNA(Glu). tRNA(Glu) + L-Glutamate + ATP <=> L-Glutamyl-tRNA(Glu) + Diphosphate + AMP (R05578, EC 6.1.1.17). Catalysed by glutamyl-tRNA synthetase: gltX (SFSGTM_13700).
2. L-Glutamyl-tRNA(Glu) => (S)-4-Amino-5-oxopentanoate. L-Glutamyl-tRNA(Glu) + NADPH + H+ <=> (S)-4-Amino-5-oxopentanoate + tRNA(Glu) + NADP+ (R04109, EC 1.2.1.70). Catalysed by glutamyl-tRNA reductase: hemA (SFSGTM_19980).
3. (S)-4-Amino-5-oxopentanoate => 5-Aminolevulinate. 5-Aminolevulinate <=> (S)-4-Amino-5-oxopentanoate (R02272, EC 5.4.3.8). Catalysed by glutamate-1-semialdehyde 2,1-aminomutase: hemL (SFSGTM_26180).
4. 5-Aminolevulinate => Porphobilinogen. 2 5-Aminolevulinate <=> Porphobilinogen + 2 H2O (R00036, EC 4.2.1.24). Catalysed by porphobilinogen synthase: hemB (SFSGTM_26130).
5. Porphobilinogen => Hydroxymethylbilane. 4 Porphobilinogen + H2O <=> Hydroxymethylbilane + 4 Ammonia (R00084, EC 2.5.1.61). Catalysed by hydroxymethylbilane synthase: hemC (SFSGTM_27830).
6. Hydroxymethylbilane => Uroporphyrinogen III. Hydroxymethylbilane <=> Uroporphyrinogen III + H2O (R03165, EC 4.2.1.75). Catalysed by uroporphyrinogen-III synthase: SFSGTM_27840.
7. Uroporphyrinogen III => Coproporphyrinogen III. Uroporphyrinogen III <=> Coproporphyrinogen III + 4 CO2 (R03197, EC 4.1.1.37). Catalysed by uroporphyrinogen decarboxylase: hemE (SFSGTM_31040).
8. Coproporphyrinogen III => Protoporphyrinogen IX. Coproporphyrinogen III + Oxygen <=> Protoporphyrinogen IX + 2 CO2 + 2 H2O (R03220, EC 1.3.3.3). Catalysed by coproporphyrinogen III oxidase: hemF (SFSGTM_20000). Alternatively: Coproporphyrinogen III + 2 S-Adenosyl-L-methionine <=> Protoporphyrinogen IX + 2 CO2 + 2 L-Methionine + 2 5'-Deoxyadenosine (R06895, EC 1.3.98.3). Catalysed by oxygen-independent coproporphyrinogen III oxidase: hemN (SFSGTM_28450).
9. Protoporphyrinogen IX => Protoporphyrin. Reaction R03222 or R09489 or R12605.
10. Protoporphyrin => Heme. Protoporphyrin + Fe2+ <=> Heme + 2 H+ (R00310, EC 4.98.1.1). Catalysed by protoporphyrin/coproporphyrin ferrochelatase: hemH (SFSGTM_08080).

[Reaction sequence 2]
1. Malonyl-[acyl-carrier protein] => Malonyl-[acp] methyl ester. S-Adenosyl-L-methionine + Malonyl-[acyl-carrier protein] <=> S-Adenosyl-L-homocysteine + Malonyl-[acp] methyl ester (R09543, EC 2.1.1.197). Catalysed by malonyl-CoA O-methyltransferase: bioC1 (SFSGTM_27570).
2. Malonyl-[acp] methyl ester => 3-Ketoglutaryl-[acp] methyl ester. Malonyl-[acp] methyl ester + Malonyl-[acyl-carrier protein] <=> 3-Ketoglutaryl-[acp] methyl ester + CO2 + Acyl-carrier protein (R10115, EC 2.3.1.179, 2.3.1.41). Catalysed by 3-oxoacyl-[acyl-carrier-protein] synthase I: fabF_2 (SFSGTM_31080); 3-oxoacyl-[acyl-carrier-protein] synthase II: fabF_1 (SFSGTM_18260).
3. 3-Ketoglutaryl-[acp] methyl ester => 3-Hydroxyglutaryl-[acp] methyl ester. 3-Ketoglutaryl-[acp] methyl ester + NADPH + H+ <=> 3-Hydroxyglutaryl-[acp] methyl ester + NADP+ (R10116, EC 1.1.1.100). Catalysed by 3-oxoacyl-[acyl-carrier protein] reductase: fabG_1 (SFSGTM_12480), SFSGTM_14060, fabG_2 (SFSGTM_18280), fabG_3 (SFSGTM_31050).
4. 3-Hydroxyglutaryl-[acp] methyl ester => Enoylglutaryl-[acp] methyl ester. 3-Hydroxyglutaryl-[acp] methyl ester <=> Enoylglutaryl-[acp] methyl ester + H2O (R10117, EC 4.2.1.59). Catalysed by 3-hydroxyacyl-[acyl-carrier-protein] dehydratase: fabZ (SFSGTM_20570), SFSGTM_31200.
5. Enoylglutaryl-[acp] methyl ester => Glutaryl-[acp] methyl ester. Enoylglutaryl-[acp] methyl ester + NADPH + H+ <=> Glutaryl-[acp] methyl ester + NADP+ (R10118, EC 1.3.1.10). Catalysed by enoyl-[acyl-carrier protein] reductase I: SFSGTM_17470.
6. Glutaryl-[acp] methyl ester => 3-Ketopimeloyl-[acp] methyl ester. Glutaryl-[acp] methyl ester + Malonyl-[acyl-carrier protein] <=> 3-Ketopimeloyl-[acp] methyl ester + CO2 + Acyl-carrier protein (R10119, EC 2.3.1.179, 2.3.1.41). Catalysed by 3-oxoacyl-[acyl-carrier-protein] synthase I: fabF_2; 3-oxoacyl-[acyl-carrier-protein] synthase II: fabF_1.
7. 3-Ketopimeloyl-[acp] methyl ester => 3-Hydroxypimeloyl-[acp] methyl ester. 3-Ketopimeloyl-[acp] methyl ester + NADPH + H+ <=> 3-Hydroxypimeloyl-[acp] methyl ester + NADP+ (R10120, EC 1.1.1.100). Catalysed by 3-oxoacyl-[acyl-carrier protein] reductase: fabG_1, SFSGTM_14060, fabG_2, fabG_3.
8. 3-Hydroxypimeloyl-[acp] methyl ester => Enoylpimeloyl-[acp] methyl ester. 3-Hydroxypimeloyl-[acp] methyl ester <=> Enoylpimeloyl-[acp] methyl ester + H2O (R10121, EC 4.2.1.59). Catalysed by 3-hydroxyacyl-[acyl-carrier-protein] dehydratase: fabZ, SFSGTM_31200.
9. Enoylpimeloyl-[acp] methyl ester => Pimeloyl-[acyl-carrier protein] methyl ester. Enoylpimeloyl-[acp] methyl ester + NADPH + H+ <=> Pimeloyl-[acyl-carrier protein] methyl ester + NADP+ (R10122, EC 1.3.1.10). Catalysed by enoyl-[acyl-carrier protein] reductase I: SFSGTM_17470.
10. Pimeloyl-[acyl-carrier protein] methyl ester => Pimeloyl-[acyl-carrier protein]. Pimeloyl-[acyl-carrier protein] methyl ester + H2O <=> Pimeloyl-[acyl-carrier protein] + Methanol (R09725, EC 3.1.1.85). Catalysed by pimeloyl-[acyl-carrier protein] methyl ester esterase: bioH (SFSGTM_27580).

[Reaction sequence 3 (genes listed for only part of it)]
1. GTP => Formamidopyrimidine nucleoside triphosphate. GTP + H2O <=> Formamidopyrimidine nucleoside triphosphate (R00428, EC 3.5.4.16). Catalysed by GTP cyclohydrolase IB: folE2 (SFSGTM_16340).
2. Formamidopyrimidine nucleoside triphosphate => 2,5-Diaminopyrimidine nucleoside triphosphate. Formamidopyrimidine nucleoside triphosphate + H2O <=> 2,5-Diaminopyrimidine nucleoside triphosphate + Formate (R05046, EC 3.5.4.16). Catalysed by GTP cyclohydrolase IB: folE2.
3. 2,5-Diaminopyrimidine nucleoside triphosphate <=> 2,5-Diamino-6-(5'-triphosphoryl-3',4'-trihydroxy-2'-oxopentyl)-amino-4-oxopyrimidine (R05048, EC 3.5.4.16). Catalysed by GTP cyclohydrolase IB: folE2.
4. 2,5-Diamino-6-(5'-triphosphoryl-3',4'-trihydroxy-2'-oxopentyl)-amino-4-oxopyrimidine => 7,8-Dihydroneopterin 3'-triphosphate. 7,8-Dihydroneopterin 3'-triphosphate + H2O <=> 2,5-Diamino-6-(5'-triphosphoryl-3',4'-trihydroxy-2'-oxopentyl)-amino-4-oxopyrimidine (R04639, EC 3.5.4.16). Catalysed by GTP cyclohydrolase IB: folE2.
5. 7,8-Dihydroneopterin 3'-triphosphate => Dihydroneopterin phosphate. 7,8-Dihydroneopterin 3'-triphosphate + H2O <=> Dihydroneopterin phosphate + Diphosphate (R04638, EC 3.6.1.67). Catalysed by dihydroneopterin triphosphate diphosphatase: ntpA (SFSGTM_19750).
6. Dihydroneopterin phosphate => 7,8-Dihydroneopterin. Reaction R04621.
7. 7,8-Dihydroneopterin => 6-(Hydroxymethyl)-7,8-dihydropterin. 7,8-Dihydroneopterin <=> Glycolaldehyde + 6-(Hydroxymethyl)-7,8-dihydropterin (R03504, EC 4.1.2.25). Catalysed by 7,8-dihydroneopterin aldolase/epimerase/oxygenase: folB (SFSGTM_25730).
8. 6-(Hydroxymethyl)-7,8-dihydropterin => 6-Hydroxymethyl-7,8-dihydropterin diphosphate. ATP + 6-(Hydroxymethyl)-7,8-dihydropterin <=> AMP + 6-Hydroxymethyl-7,8-dihydropterin diphosphate (R03503, EC 2.7.6.3). Catalysed by 2-amino-4-hydroxy-6-hydroxymethyldihydropteridine diphosphokinase: folK (SFSGTM_19650).
9. From the product of step 7: 6-(Hydroxymethyl)-7,8-dihydropterin => Dihydropteroate. 6-(Hydroxymethyl)-7,8-dihydropterin + 4-Aminobenzoate <=> Dihydropteroate + H2O (R03066, EC 2.5.1.15). Catalysed by dihydropteroate synthase: folP (SFSGTM_25360).
10. From the product of step 8: 6-Hydroxymethyl-7,8-dihydropterin diphosphate => Dihydropteroate. 6-Hydroxymethyl-7,8-dihydropterin diphosphate + 4-Aminobenzoate <=> Diphosphate + Dihydropteroate (R03067, EC 2.5.1.15). Catalysed by dihydropteroate synthase: folP.
11. Dihydropteroate => Dihydrofolate. ATP + Dihydropteroate + L-Glutamate <=> ADP + Orthophosphate + Dihydrofolate (R02237, EC 6.3.2.12, 6.3.2.17). Catalysed by dihydrofolate synthase / folylpolyglutamate synthase: folC (SFSGTM_24950).
12. Dihydrofolate <=> Tetrahydrofolate. Tetrahydrofolate + NAD+ <=> Dihydrofolate + NADH + H+ (R00936, EC 1.5.1.3). Catalysed by dihydrofolate reductase: folA (SFSGTM_24100). Alternatively: Tetrahydrofolate + NADP+ <=> Dihydrofolate + NADPH + H+ (R00939, EC 1.5.1.3). Catalysed by dihydrofolate reductase: folA.

[Reaction sequence 4 (genes listed for only part of it)]
1. Chorismate <=> 4-Hydroxybenzoate. 4-Hydroxybenzoate + Pyruvate <=> Chorismate (R01302, EC 4.1.3.40). Catalysed by chorismate lyase / 3-hydroxybenzoate synthase: rapK (SFSGTM_28320).
2. 4-Hydroxybenzoate + all-trans-Polyprenyl diphosphate => 4-Hydroxy-3-polyprenylbenzoate. all-trans-Polyprenyl diphosphate + 4-Hydroxybenzoate <=> 4-Hydroxy-3-polyprenylbenzoate + Diphosphate (R05000, EC 2.5.1.39). Catalysed by 4-hydroxybenzoate polyprenyltransferase: ubiA (SFSGTM_28840).
3. 4-Hydroxy-3-polyprenylbenzoate => 2-Polyprenylphenol. 2-Polyprenylphenol + CO2 <=> 4-Hydroxy-3-polyprenylbenzoate (R04985, EC 4.1.1.98). Catalysed by 4-hydroxy-3-polyprenylbenzoate decarboxylase: ubiD (SFSGTM_00540); flavin prenyltransferase: ubiX (SFSGTM_29340).
4. 2-Polyprenylphenol => 2-Polyprenyl-6-hydroxyphenol. Reaction R08768.
5. 2-Polyprenyl-6-hydroxyphenol => 2-Polyprenyl-6-methoxyphenol. 2-Polyprenyl-6-hydroxyphenol + S-Adenosyl-L-methionine <=> 2-Polyprenyl-6-methoxyphenol + S-Adenosyl-L-homocysteine (R08769, EC 2.1.1.222). Catalysed by 2-polyprenyl-6-hydroxyphenyl methylase / 3-demethylubiquinone-9 3-methyltransferase: ubiG (SFSGTM_21680).
6. 2-Polyprenyl-6-methoxyphenol => 2-Methoxy-6-all-trans-polyprenyl-1,4-benzoquinol. Reaction R12658.
7. 2-Methoxy-6-all-trans-polyprenyl-1,4-benzoquinol => 5-Methoxy-2-methyl-3-(all-trans-polyprenyl)benzene-1,4-diol. S-Adenosyl-L-methionine + 2-Methoxy-6-all-trans-polyprenyl-1,4-benzoquinol <=> S-Adenosyl-L-homocysteine + 5-Methoxy-2-methyl-3-(all-trans-polyprenyl)benzene-1,4-diol (R09737, EC 2.1.1.201). Catalysed by demethylmenaquinone methyltransferase / 2-methoxy-6-polyprenyl-1,4-benzoquinol methylase: ubiE (SFSGTM_22780).
8. 5-Methoxy-2-methyl-3-(all-trans-polyprenyl)benzene-1,4-diol => 3-Demethylubiquinol. 5-Methoxy-2-methyl-3-(all-trans-polyprenyl)benzene-1,4-diol + Reduced acceptor + Oxygen <=> 3-Demethylubiquinol + Acceptor + H2O (R12067, EC 1.14.99.60). Catalysed by 3-demethoxyubiquinol 3-hydroxylase: coq7 (SFSGTM_29110).
9. 3-Demethylubiquinol => Ubiquinol. S-Adenosyl-L-methionine + 3-Demethylubiquinol <=> S-Adenosyl-L-homocysteine + Ubiquinol (R12657, EC 2.1.1.64). Catalysed by 2-polyprenyl-6-hydroxyphenyl methylase / 3-demethylubiquinone-9 3-methyltransferase: ubiG.

[Reaction sequence 5]
1. UMP <=> UDP. ATP + UMP <=> ADP + UDP (R00158, EC 2.7.4.22). Catalysed by uridylate kinase: pyrH (SFSGTM_20660).
2. UDP <=> UTP. ATP + UDP <=> ADP + UTP (R00156, EC 2.7.4.6). Catalysed by nucleoside-diphosphate kinase: ndk (SFSGTM_24130).
3. UTP => CTP. ATP + UTP + Ammonia <=> ADP + Orthophosphate + CTP (R00571, EC 6.3.4.2). Catalysed by CTP synthase: pyrG (SFSGTM_22710). Alternatively: ATP + UTP + L-Glutamine + H2O <=> ADP + Orthophosphate + CTP + L-Glutamate (R00573, EC 6.3.4.2). Catalysed by CTP synthase: pyrG.
4. CTP <=> CDP. ATP + CDP <=> ADP + CTP (R00570, EC 2.7.4.6). Catalysed by nucleoside-diphosphate kinase: ndk.

[Reaction sequence 6]
1. L-Aspartate => Iminoaspartate. L-Aspartate + Oxygen <=> Iminoaspartate + Hydrogen peroxide (R00481, EC 1.4.3.16). Catalysed by L-aspartate oxidase: nadB (SFSGTM_21970).
2. Iminoaspartate => Quinolinate. Quinolinate + 2 H2O + Orthophosphate <=> Iminoaspartate + Glycerone phosphate (R04292, EC 2.5.1.72). Catalysed by quinolinate synthase: nadA (SFSGTM_28400).
3. Quinolinate => Nicotinate D-ribonucleotide. Nicotinate D-ribonucleotide + Diphosphate + CO2 <=> Quinolinate + 5-Phospho-alpha-D-ribose 1-diphosphate (R03348, EC 2.4.2.19). Catalysed by nicotinate-nucleotide pyrophosphorylase (carboxylating): nadC (SFSGTM_18930).
4. Nicotinate D-ribonucleotide => Deamino-NAD+. ATP + Nicotinate D-ribonucleotide <=> Diphosphate + Deamino-NAD+ (R03005, EC 2.7.7.18). Catalysed by nicotinate-nucleotide adenylyltransferase: nadD (SFSGTM_25790).
5. Deamino-NAD+ => NAD+. ATP + Deamino-NAD+ + L-Glutamine + H2O <=> AMP + Diphosphate + NAD+ + L-Glutamate (R00257, EC 6.3.5.1). Catalysed by NAD+ synthase (glutamine-hydrolysing): SFSGTM_10700.

[Reaction sequence 7]
1. Pantothenate => D-4'-Phosphopantothenate. ATP + Pantothenate <=> ADP + D-4'-Phosphopantothenate (R03018, EC 2.7.1.33). Catalysed by type III pantothenate kinase: coaX (SFSGTM_29220).
2. D-4'-Phosphopantothenate => (R)-4'-Phosphopantothenoyl-L-cysteine. CTP + D-4'-Phosphopantothenate + L-Cysteine <=> CMP + Diphosphate + (R)-4'-Phosphopantothenoyl-L-cysteine (R04231, EC 6.3.2.5). Catalysed by phosphopantothenoylcysteine decarboxylase / phosphopantothenate---cysteine ligase: dfp (SFSGTM_28360).
3. (R)-4'-Phosphopantothenoyl-L-cysteine => Pantetheine 4'-phosphate. (R)-4'-Phosphopantothenoyl-L-cysteine <=> Pantetheine 4'-phosphate + CO2 (R03269, EC 4.1.1.36). Catalysed by phosphopantothenoylcysteine decarboxylase / phosphopantothenate---cysteine ligase: dfp.
4. Pantetheine 4'-phosphate => Dephospho-CoA. ATP + Pantetheine 4'-phosphate <=> Diphosphate + Dephospho-CoA (R03035, EC 2.7.7.3). Catalysed by pantetheine-phosphate adenylyltransferase: coaD (SFSGTM_28660).
5. Dephospho-CoA => CoA. ATP + Dephospho-CoA <=> ADP + CoA (R00130, EC 2.7.1.24). Catalysed by dephospho-CoA kinase: coaE (SFSGTM_27440).

[Reaction sequence 8]
1. Pimeloyl-[acyl-carrier protein] => 8-Amino-7-oxononanoate. Pimeloyl-[acyl-carrier protein] + L-Alanine <=> 8-Amino-7-oxononanoate + Acyl-carrier protein + CO2 (R10124, EC 2.3.1.47). Catalysed by 8-amino-7-oxononanoate synthase: wcbT (SFSGTM_14580), bioF (SFSGTM_27590).
2. New starting compound: Pimeloyl-CoA => 8-Amino-7-oxononanoate. Pimeloyl-CoA + L-Alanine <=> 8-Amino-7-oxononanoate + CoA + CO2 (R03210, EC 2.3.1.47). Catalysed by 8-amino-7-oxononanoate synthase: wcbT, bioF.
3. 8-Amino-7-oxononanoate => 7,8-Diaminononanoate. S-Adenosyl-L-methionine + 8-Amino-7-oxononanoate <=> S-Adenosyl-4-methylthio-2-oxobutanoate + 7,8-Diaminononanoate (R03231, EC 2.6.1.62). Catalysed by adenosylmethionine---8-amino-7-oxononanoate aminotransferase: bioA (SFSGTM_27490).
4. 7,8-Diaminononanoate => Dethiobiotin. ATP + 7,8-Diaminononanoate + CO2 <=> ADP + Orthophosphate + Dethiobiotin (R03182, EC 6.3.3.3). Catalysed by dethiobiotin synthetase: bioD (SFSGTM_27560).
5. Dethiobiotin => Biotin. Dethiobiotin + Sulfur donor + 2 S-Adenosyl-L-methionine + 2 e- + 2 H+ <=> Biotin + 2 L-Methionine + 2 5'-Deoxyadenosine (R01078, EC 2.8.1.6). Catalysed by biotin synthase: bioB (SFSGTM_27600).

[Reaction sequence 9]
1. Octanoyl-[acp] => [Lipoyl-carrier protein E2]-N6-octanoyl-L-lysine. Octanoyl-[acp] + Lipoyl-carrier protein E2 <=> [Lipoyl-carrier protein E2]-N6-octanoyl-L-lysine + Acyl-carrier protein (R12427, EC 2.3.1.181). Catalysed by lipoyl(octanoyl) transferase: lipB (SFSGTM_05220).
2. [Lipoyl-carrier protein E2]-N6-octanoyl-L-lysine => Enzyme N6-(dihydrolipoyl)lysine. [Lipoyl-carrier protein E2]-N6-octanoyl-L-lysine + [Fe-S] cluster scaffold protein carrying a [4Fe-4S]2+ cluster + 2 S-Adenosyl-L-methionine + 2 Reduced [2Fe-2S] ferredoxin + 8 H+ <=> Enzyme N6-(dihydrolipoyl)lysine + [Fe-S] cluster scaffold protein + 2 Hydrogen sulfide + 4 Fe2+ + 2 L-Methionine + 2 5'-Deoxyadenosine + 2 Oxidized [2Fe-2S] ferredoxin (R12423, EC 2.8.1.8). Catalysed by lipoyl synthase: lipA_1 (SFSGTM_05210), lipA_2 (SFSGTM_21880).
3. From the substrate of step 1: Octanoyl-[acp] => [Glycine cleavage system H]-N6-octanoyl-L-lysine. Octanoyl-[acp] + Glycine cleavage system H <=> [Glycine cleavage system H]-N6-octanoyl-L-lysine + Acyl-carrier protein (R12428, EC 2.3.1.181). Catalysed by lipoyl(octanoyl) transferase: lipB.
4. [Glycine cleavage system H]-N6-octanoyl-L-lysine => Dihydrolipoylprotein. [Glycine cleavage system H]-N6-octanoyl-L-lysine + [Fe-S] cluster scaffold protein carrying a [4Fe-4S]2+ cluster + 2 S-Adenosyl-L-methionine + 2 Reduced [2Fe-2S] ferredoxin + 8 H+ <=> Dihydrolipoylprotein + [Fe-S] cluster scaffold protein + 2 Hydrogen sulfide + 4 Fe2+ + 2 L-Methionine + 2 5'-Deoxyadenosine + 2 Oxidized [2Fe-2S] ferredoxin (R12424, EC 2.8.1.8). Catalysed by lipoyl synthase: lipA_1, lipA_2.

[Reaction sequence 10 (genes listed for only part of it)]
1. IMP => N6-(1,2-Dicarboxyethyl)-AMP. GTP + IMP + L-Aspartate <=> GDP + Orthophosphate + N6-(1,2-Dicarboxyethyl)-AMP (R01135, EC 6.3.4.4). Catalysed by adenylosuccinate synthase: purA (SFSGTM_09530).
2. N6-(1,2-Dicarboxyethyl)-AMP => AMP. Reaction R01083.
3. AMP => ADP. ATP + AMP <=> 2 ADP (R00127, EC 2.7.4.3). Catalysed by adenylate kinase: adK (SFSGTM_19920).
4. ADP => ATP. ATP + NDP <=> ADP + Nucleoside triphosphate (R00331, EC 2.7.4.6). Catalysed by nucleoside-diphosphate kinase: ndk.

[Reaction sequence 11]
1. L-Glutamate => gamma-L-Glutamyl-L-cysteine. ATP + L-Glutamate + L-Cysteine <=> ADP + Orthophosphate + gamma-L-Glutamyl-L-cysteine (R00894, EC 6.3.2.2). Catalysed by glutamate---cysteine ligase: gshA (SFSGTM_12220).
2. gamma-L-Glutamyl-L-cysteine => Glutathione. ATP + gamma-L-Glutamyl-L-cysteine + Glycine <=> ADP + Orthophosphate + Glutathione (R00497, EC 6.3.2.3). Catalysed by glutathione synthase: gshB (SFSGTM_12230).

[Reaction sequence 12 (genes listed for only part of it)]
1. GTP => 2,5-Diamino-6-(5-phospho-D-ribosylamino)pyrimidin-4(3H)-one. GTP + 4 H2O <=> Formate + 2,5-Diamino-6-(5-phospho-D-ribosylamino)pyrimidin-4(3H)-one + 2 Orthophosphate (R00425, EC 3.5.4.25). Catalysed by 3,4-dihydroxy 2-butanone 4-phosphate synthase / GTP cyclohydrolase II: ribB (SFSGTM_07080).
2. 2,5-Diamino-6-(5-phospho-D-ribosylamino)pyrimidin-4(3H)-one => 5-Amino-6-(5'-phosphoribosylamino)uracil. 2,5-Diamino-6-(5-phospho-D-ribosylamino)pyrimidin-4(3H)-one + H2O <=> 5-Amino-6-(5'-phosphoribosylamino)uracil + Ammonia (R03459, EC 3.5.4.26). Catalysed by diaminohydroxyphosphoribosylaminopyrimidine deaminase / 5-amino-6-(5-phosphoribosylamino)uracil reductase: ribD (SFSGTM_22360).
3. 5-Amino-6-(5'-phosphoribosylamino)uracil => 5-Amino-6-(5'-phospho-D-ribitylamino)uracil. 5-Amino-6-(5'-phospho-D-ribitylamino)uracil + NADP+ <=> 5-Amino-6-(5'-phosphoribosylamino)uracil + NADPH + H+ (R03458, EC 1.1.1.193). Catalysed by diaminohydroxyphosphoribosylaminopyrimidine deaminase / 5-amino-6-(5-phosphoribosylamino)uracil reductase: ribD.
4. 5-Amino-6-(5'-phospho-D-ribitylamino)uracil => 5-Amino-6-(1-D-ribitylamino)uracil. Reaction R07280.
5. New starting compound: D-Ribulose 5-phosphate => L-3,4-Dihydroxybutan-2-one 4-phosphate. D-Ribulose 5-phosphate <=> L-3,4-Dihydroxybutan-2-one 4-phosphate + Formate (R07281, EC 4.1.99.12). Catalysed by 3,4-dihydroxy 2-butanone 4-phosphate synthase / GTP cyclohydrolase II: ribB.
6. 5-Amino-6-(1-D-ribitylamino)uracil + L-3,4-Dihydroxybutan-2-one 4-phosphate => 6,7-Dimethyl-8-(D-ribityl)lumazine. 5-Amino-6-(1-D-ribitylamino)uracil + L-3,4-Dihydroxybutan-2-one 4-phosphate <=> 6,7-Dimethyl-8-(D-ribityl)lumazine + 2 H2O + Orthophosphate (R04457, EC 2.5.1.78). Catalysed by 6,7-dimethyl-8-ribityllumazine synthase: ribH (SFSGTM_07090).
7. 6,7-Dimethyl-8-(D-ribityl)lumazine => Riboflavin. 2 6,7-Dimethyl-8-(D-ribityl)lumazine <=> Riboflavin + 5-Amino-6-(1-D-ribitylamino)uracil (R00066, EC 2.5.1.9). Catalysed by riboflavin synthase: ribE (SFSGTM_07070).
8. Riboflavin => FMN. ATP + Riboflavin <=> ADP + FMN (R00549, EC 2.7.1.26). Catalysed by riboflavin kinase / FMN adenylyltransferase: ribF (SFSGTM_07750).
9. FMN => FAD. ATP + FMN <=> Diphosphate + FAD (R00161, EC 2.7.7.2). Catalysed by riboflavin kinase / FMN adenylyltransferase: ribF.

[Reaction sequence 13]
1. L-Glutamine => Carbamoyl phosphate. 2 ATP + L-Glutamine + HCO3- + H2O <=> 2 ADP + Orthophosphate + L-Glutamate + Carbamoyl phosphate (R00575, EC 6.3.5.5). Catalysed by carbamoyl-phosphate synthase large subunit: carB (SFSGTM_25420); carbamoyl-phosphate synthase small subunit: carA (SFSGTM_25430).
2. Carbamoyl phosphate => N-Carbamoyl-L-aspartate. Carbamoyl phosphate + L-Aspartate <=> Orthophosphate + N-Carbamoyl-L-aspartate (R01397, EC 2.1.3.2). Catalysed by aspartate carbamoyltransferase catalytic subunit: pyrB (SFSGTM_04660).
3. N-Carbamoyl-L-aspartate => (S)-Dihydroorotate. (S)-Dihydroorotate + H2O <=> N-Carbamoyl-L-aspartate (R01993, EC 3.5.2.3). Catalysed by dihydroorotase: pyrX (SFSGTM_04670), pyrC (SFSGTM_28270).
4. (S)-Dihydroorotate => Orotate. (S)-Dihydroorotate + Quinone <=> Orotate + Hydroquinone (R01868, EC 1.3.5.2). Catalysed by dihydroorotate dehydrogenase: pyrD (SFSGTM_09850).
5. Orotate + 5-Phospho-alpha-D-ribose 1-diphosphate => Orotidine 5'-phosphate. Orotidine 5'-phosphate + Diphosphate <=> Orotate + 5-Phospho-alpha-D-ribose 1-diphosphate (R01870, EC 2.4.2.10). Catalysed by orotate phosphoribosyltransferase: pyrE (SFSGTM_05380).
6. Orotidine 5'-phosphate => UMP. Orotidine 5'-phosphate <=> UMP + CO2 (R00965, EC 4.1.1.23). Catalysed by orotidine-5'-phosphate decarboxylase: pyrF (SFSGTM_18550).

[Reaction sequence 14 (genes listed for only part of it)]
1. L-Valine <=> 3-Methyl-2-oxobutanoic acid. L-Valine + 2-Oxoglutarate <=> 3-Methyl-2-oxobutanoic acid + L-Glutamate (R01214, EC 2.6.1.42). Catalysed by branched-chain amino acid aminotransferase: ilvE (SFSGTM_21420).
2. 3-Methyl-2-oxobutanoic acid => 2-Dehydropantoate. 5,10-Methylenetetrahydrofolate + 3-Methyl-2-oxobutanoic acid + H2O <=> Tetrahydrofolate + 2-Dehydropantoate (R01226, EC 2.1.2.11). Catalysed by 3-methyl-2-oxobutanoate hydroxymethyltransferase: panB (SFSGTM_19660).
3. 2-Dehydropantoate => (R)-Pantoate. Reaction R02472.
4. New starting compound: L-Aspartate => beta-Alanine. L-Aspartate <=> beta-Alanine + CO2 (R00489, EC 4.1.1.11). Catalysed by aspartate 1-decarboxylase: panD (SFSGTM_12160).
5. (R)-Pantoate + beta-Alanine => Pantothenate. ATP + (R)-Pantoate + beta-Alanine <=> AMP + Diphosphate + Pantothenate (R02473, EC 6.3.2.1). Catalysed by pantoate--beta-alanine ligase: panC (SFSGTM_19670).

[Reaction sequence 15 (genes listed for only part of it)]
1. D-Erythrose 4-phosphate <=> 4-Phospho-D-erythronate. Reaction R01825.
2. 4-Phospho-D-erythronate <=> 2-Oxo-3-hydroxy-4-phosphobutanoate. Reaction R04210.
3. 2-Oxo-3-hydroxy-4-phosphobutanoate <=> O-Phospho-4-hydroxy-L-threonine. O-Phospho-4-hydroxy-L-threonine + 2-Oxoglutarate <=> 2-Oxo-3-hydroxy-4-phosphobutanoate + L-Glutamate (R05085, EC 2.6.1.52). Catalysed by phosphoserine aminotransferase: serC (SFSGTM_13810).
4. O-Phospho-4-hydroxy-L-threonine => 2-Amino-3-oxo-4-phosphonooxybutyrate. O-Phospho-4-hydroxy-L-threonine + NAD+ <=> 2-Amino-3-oxo-4-phosphonooxybutyrate + NADH + H+ (R05681, EC 1.1.1.262). Catalysed by 4-hydroxythreonine-4-phosphate dehydrogenase: pdxA1 (SFSGTM_27030).
5. 2-Amino-3-oxo-4-phosphonooxybutyrate => 3-Amino-2-oxopropyl phosphate. 2-Amino-3-oxo-4-phosphonooxybutyrate <=> 3-Amino-2-oxopropyl phosphate + CO2 (R07406, EC 1.1.1.262). Catalysed by 4-hydroxythreonine-4-phosphate dehydrogenase: pdxA1.
6. 3-Amino-2-oxopropyl phosphate => Pyridoxine phosphate. 3-Amino-2-oxopropyl phosphate + 1-Deoxy-D-xylulose 5-phosphate <=> Pyridoxine phosphate + Orthophosphate + 2 H2O (R05838, EC 2.6.99.2). Catalysed by pyridoxine 5-phosphate synthase: pdxJ (SFSGTM_09290).
7. Pyridoxine phosphate => Pyridoxal phosphate. Reaction R00278.

[Reaction sequence 16 (genes listed for only part of it)]
1. GTP => (8S)-3',8-Cyclo-7,8-dihydroguanosine 5'-triphosphate. GTP + S-Adenosyl-L-methionine + Reduced acceptor <=> (8S)-3',8-Cyclo-7,8-dihydroguanosine 5'-triphosphate + 5'-Deoxyadenosine + L-Methionine + Acceptor (R09394, EC 4.1.99.22). Catalysed by GTP 3',8-cyclase: moaA (SFSGTM_19050).
2. (8S)-3',8-Cyclo-7,8-dihydroguanosine 5'-triphosphate => Precursor Z. (8S)-3',8-Cyclo-7,8-dihydroguanosine 5'-triphosphate + H2O <=> Precursor Z + Diphosphate (R11372, EC 4.6.1.17). Catalysed by cyclic pyranopterin monophosphate synthase: moaC (SFSGTM_02910).
3. Precursor Z => Molybdopterin. Precursor Z + 2 Thiocarboxy-[sulfur-carrier protein] <=> Molybdopterin + 2 Sulfur-carrier protein (R09395, EC 2.8.1.12). Catalysed by molybdopterin synthase catalytic subunit: moaE (SFSGTM_07000).
4. Molybdopterin => Adenylated molybdopterin. ATP + Molybdopterin <=> Diphosphate + Adenylated molybdopterin (R09726, EC 2.7.7.75). Catalysed by molybdopterin adenylyltransferase: mogA (SFSGTM_06520).
5. Adenylated molybdopterin => Molybdoenzyme molybdenum cofactor. Reaction R09735.

[Reaction sequence 17 (genes listed for only part of it)]
1. Tetrahydrofolate => 5,10-Methylenetetrahydrofolate. 5,10-Methylenetetrahydrofolate + Glycine + H2O <=> Tetrahydrofolate + L-Serine (R00945, EC 2.1.2.1). Catalysed by glycine hydroxymethyltransferase: glyA (SFSGTM_22340).
2. 5,10-Methylenetetrahydrofolate <=> 5,10-Methenyltetrahydrofolate. 5,10-Methylenetetrahydrofolate + NADP+ <=> 5,10-Methenyltetrahydrofolate + NADPH (R01220, EC 1.5.1.5). Catalysed by methylenetetrahydrofolate dehydrogenase (NADP+) / methenyltetrahydrofolate cyclohydrolase: folD (SFSGTM_21510).
3. 5,10-Methenyltetrahydrofolate <=> 10-Formyltetrahydrofolate. 5,10-Methenyltetrahydrofolate + H2O <=> 10-Formyltetrahydrofolate + H+ (R01655, EC 3.5.4.9). Catalysed by methylenetetrahydrofolate dehydrogenase (NADP+) / methenyltetrahydrofolate cyclohydrolase: folD.
4. 10-Formyltetrahydrofolate => Tetrahydrofolate. Reaction R00943.

[Reaction sequence 18 (genes listed for only part of it)]
1. Glycine + NAD+ => ADP-5-ethyl-4-methylthiazole-2-carboxylate. Reaction R12026.
2. ADP-5-ethyl-4-methylthiazole-2-carboxylate => 2-(2-Carboxy-4-methylthiazol-5-yl)ethyl phosphate. Reaction R10711.
3. New starting compound: Aminoimidazole ribotide => 4-Amino-2-methyl-5-(phosphooxymethyl)pyrimidine. Aminoimidazole ribotide + S-Adenosyl-L-methionine <=> 4-Amino-2-methyl-5-(phosphooxymethyl)pyrimidine + 5'-Deoxyadenosine + L-Methionine + Formate + CO (R03472, EC 4.1.99.17). Catalysed by phosphomethylpyrimidine synthase: thiC (SFSGTM_26300).
4. 4-Amino-2-methyl-5-(phosphooxymethyl)pyrimidine => 4-Amino-5-hydroxymethyl-2-methylpyrimidine diphosphate. Reaction R04509.
5. 4-Amino-5-hydroxymethyl-2-methylpyrimidine diphosphate + 2-(2-Carboxy-4-methylthiazol-5-yl)ethyl phosphate => Thiamin monophosphate. 4-Amino-5-hydroxymethyl-2-methylpyrimidine diphosphate + 2-(2-Carboxy-4-methylthiazol-5-yl)ethyl phosphate <=> Thiamin monophosphate + Diphosphate + CO2 (R10712, EC 2.5.1.3). Catalysed by thiamine-phosphate pyrophosphorylase: thiE (SFSGTM_26190).
6. Thiamin monophosphate => Thiamin diphosphate. ATP + Thiamin monophosphate <=> ADP + Thiamin diphosphate (R00617, EC 2.7.4.16). Catalysed by thiamine-monophosphate kinase: thiL (SFSGTM_07110).

[Further reactions]
  Uroporphyrinogen III => Precorrin 2. 2 S-Adenosyl-L-methionine + Uroporphyrinogen III <=> 2 S-Adenosyl-L-homocysteine + Precorrin 2 (R03194, EC 2.1.1.107). Catalysed by uroporphyrin-III C-methyltransferase: cobA (SFSGTM_02970).
  1-Deoxy-D-xylulose 5-phosphate + Iminoglycine + Thiocarboxy-[sulfur-carrier protein] => 2-[(2R,5Z)-2-Carboxy-4-methylthiazol-5(2H)-ylidene]ethyl phosphate. 1-Deoxy-D-xylulose 5-phosphate + Iminoglycine + Thiocarboxy-[sulfur-carrier protein] <=> 2-[(2R,5Z)-2-Carboxy-4-methylthiazol-5(2H)-ylidene]ethyl phosphate + Sulfur-carrier protein + 2 H2O (R10247, EC 2.8.1.10). Catalysed by thiazole synthase: thiG (SFSGTM_02800).
  Demethylmenaquinol => Menaquinol. Demethylmenaquinol + S-Adenosyl-L-methionine <=> Menaquinol + S-Adenosyl-L-homocysteine (R09736, EC 2.1.1.163). Catalysed by demethylmenaquinone methyltransferase / 2-methoxy-6-polyprenyl-1,4-benzoquinol methylase: ubiE.
  Cob(II)yrinate a,c diamide => Adenosyl cobyrinate a,c diamide. 2 ATP + 2 Cob(II)yrinate a,c diamide + [Reduced NADPH---hemoprotein reductase] <=> 2 Triphosphate + 2 Adenosyl cobyrinate a,c diamide + [Oxidized NADPH---hemoprotein reductase] (R12184, EC 2.5.1.17). Catalysed by cob(I)alamin adenosyltransferase: cobO (SFSGTM_30490).
  Adenosyl cobyrinate hexaamide => Adenosyl cobinamide. ATP + Adenosyl cobyrinate hexaamide + (R)-1-Aminopropan-2-ol <=> ADP + Orthophosphate + Adenosyl cobinamide (R07302, EC 6.3.1.10). Catalysed by adenosylcobinamide-phosphate synthase: cobD (SFSGTM_24300).
  Adenosyl cobyrinate hexaamide => Adenosyl cobinamide phosphate. Adenosyl cobyrinate hexaamide + D-1-Aminopropan-2-ol O-phosphate + ATP <=> Adenosyl cobinamide phosphate + ADP + Orthophosphate (R06529, EC 6.3.1.10). Catalysed by adenosylcobinamide-phosphate synthase: cobD.
  Coproporphyrin III => Fe-coproporphyrin III. Fe-coproporphyrin III + 2 H+ <=> Coproporphyrin III + Fe2+ (R11329, EC 4.99.1.9). Catalysed by protoporphyrin/coproporphyrin ferrochelatase: hemH.
  UDP-glucose => UDP-glucuronate. UDP-glucose + H2O + 2 NAD+ <=> UDP-glucuronate + 2 NADH + 2 H+ (R00286, EC 1.1.1.22). Catalysed by UDPglucose 6-dehydrogenase: rkpK (SFSGTM_18540).
  8-Amino-7-(carboxyamino)nonanoate => Dethiobiotin. 8-Amino-7-(carboxyamino)nonanoate + ATP <=> Dethiobiotin + ADP + Orthophosphate (R12934, EC 6.3.3.3). Catalysed by dethiobiotin synthetase: bioD.
  4-Amino-4-deoxychorismate => 4-Aminobenzoate. 4-Amino-4-deoxychorismate <=> 4-Aminobenzoate + Pyruvate (R05553, EC 4.1.3.38). Catalysed by 4-amino-4-deoxychorismate lyase: pabC (SFSGTM_18240).
  GTP => 7,8-Dihydroneopterin 3'-triphosphate. GTP + H2O <=> 7,8-Dihydroneopterin 3'-triphosphate + Formate (R00424, EC 3.5.4.16). Catalysed by GTP cyclohydrolase IB: folE2.
  4-Methyl-5-(2-phosphooxyethyl)thiazole + 4-Amino-5-hydroxymethyl-2-methylpyrimidine diphosphate => Thiamin monophosphate. 4-Amino-5-hydroxymethyl-2-methylpyrimidine diphosphate + 4-Methyl-5-(2-phosphooxyethyl)thiazole <=> Diphosphate + Thiamin monophosphate (R03223, EC 2.5.1.3). Catalysed by thiamine-phosphate pyrophosphorylase: thiE.
  NAD+ => NADP+. ATP + NAD+ <=> ADP + NADP+ (R00104, EC 2.7.1.23). Catalysed by NAD+ kinase: nadK (SFSGTM_08100).
  Dihydrofolate <=> Folate. Dihydrofolate + NAD+ <=> Folate + NADH + H+ (R02235, EC 1.5.1.3). Catalysed by dihydrofolate reductase: folA.
  Folate => Tetrahydrofolate. Tetrahydrofolate + 2 NAD+ <=> Folate + 2 NADH + 2 H+ (R00937, EC 1.5.1.3). Catalysed by dihydrofolate reductase: folA.
  Tetrahydrofolate <=> THF-L-glutamate. ATP + Tetrahydrofolate + L-Glutamate <=> ADP + Orthophosphate + THF-L-glutamate (R00942, EC 6.3.2.17). Catalysed by dihydrofolate synthase / folylpolyglutamate synthase: folC.
  Folate => Tetrahydrofolate. Tetrahydrofolate + 2 NADP+ <=> Folate + 2 NADPH + 2 H+ (R00940, EC 1.5.1.3). Catalysed by dihydrofolate reductase: folA.
  Dihydrofolate <=> Folate. Dihydrofolate + NADP+ <=> Folate + NADPH + H+ (R02236, EC 1.5.1.3). Catalysed by dihydrofolate reductase: folA.
  L-Methionine => S-Adenosyl-L-methionine. Orthophosphate + Diphosphate + S-Adenosyl-L-methionine <=> ATP + L-Methionine + H2O (R00177, EC 2.5.1.6). Catalysed by S-adenosylmethionine synthetase: metK (SFSGTM_00330).
  Cob(I)alamin => Cobamide coenzyme. ATP + Cob(I)alamin <=> Triphosphate + Cobamide coenzyme (R01492, EC 2.5.1.17). Catalysed by cob(I)alamin adenosyltransferase: cobO.
  L-Cysteine => [Enzyme]-S-sulfanylcysteine. [Enzyme]-cysteine + L-Cysteine <=> [Enzyme]-S-sulfanylcysteine + L-Alanine (R07460, EC 2.8.1.7). Catalysed by cysteine desulfurase: SFSGTM_03740, iscS_1 (SFSGTM_04530), iscS_2 (SFSGTM_13340).
  Octanoic acid => [Lipoyl-carrier protein E2]-N6-octanoyl-L-lysine. ATP + Octanoic acid + Lipoyl-carrier protein E2 <=> [Lipoyl-carrier protein E2]-N6-octanoyl-L-lysine + AMP + Diphosphate (R12429, EC 6.3.1.20). Catalysed by lipoate---protein ligase: SFSGTM_27210.
  7,8-Dihydrobiopterin => Tetrahydrobiopterin. Tetrahydrobiopterin + NADP+ <=> 7,8-Dihydrobiopterin + NADPH + H+ (R11765, EC 1.5.1.3). Catalysed by dihydrofolate reductase: folA.
  THF-polyglutamate <=> THF-polyglutamate. ATP + THF-polyglutamate(n) + L-Glutamate <=> ADP + Orthophosphate + THF-polyglutamate(n+1) (R04241, EC 6.3.2.17). Catalysed by dihydrofolate synthase / folylpolyglutamate synthase: folC.

Name of this pathway: Biosynthesis of cofactors - Sulfuriferula nivalis
KEGG pathway sniv01240
Class: Pathway map

[Modules complete in this genome]
  Tetrahydrofolate biosynthesis, GTP => THF (M00126)
  Adenine ribonucleotide biosynthesis, IMP => ADP,ATP (M00049)
  Pyrimidine ribonucleotide biosynthesis, UMP => UDP/UTP,CDP/CTP (M00052)
  NAD biosynthesis, aspartate => quinolinate => NAD (M00115)
  Ubiquinone biosynthesis, prokaryotes, chorismate (+ polyprenyl-PP) => ubiquinol (M00117)
  Glutathione biosynthesis, glutamate => glutathione (M00118)
  Coenzyme A biosynthesis, pantothenate => CoA (M00120)
  Heme biosynthesis, plants and bacteria, glutamate => heme (M00121)
  Biotin biosynthesis, pimeloyl-ACP/CoA => biotin (M00123)
  Pimeloyl-ACP biosynthesis, BioC-BioH pathway, malonyl-ACP => pimeloyl-ACP (M00572)
  Lipoic acid biosynthesis, plants and bacteria, octanoyl-ACP => dihydrolipoyl-E2/H (M00881)
